One subsystem of 32019.101 (emmamglass/Bacterial_Pathogens_GENRE_Database), a genome-scale metabolic model of Campylobacter fetus subsp. fetus: 7 reactions and 10 genes.
The model file names no subsystems; reactions are grouped by the subsystem or pathway that their identifiers have in BiGG, VMH, KEGG or MetaCyc, so a group may be only a fragment of its pathway.
The model names genes by KEGG entries, such as cff:CFF8240_1235. These are probably homologs, not this organism's own genes.

reaction | equation | compartment | EC | gene rule | PMID
Undecaprenyl-diphosphate phosphohydrolase | Bactoprenyl diphosphate + H2O -> Undecaprenylphosphate + Phosphate + 2 H+ | cytosol | 3.6.1.27 | cff:CFF8240_1235 | -
Udpmurac(Oyl-L-Ala-D-Gamma-Glu-L-Lys-D-Ala-D-Ala):Undecaprenyl-Phosphate Phospho-N-Acetylmuramoyl-Pentapeptide-Transferase | UDPMurAc(oyl-L-Ala-D-gamma-Glu-L-Lys-D-Ala-D-Ala) + Undecaprenylphosphate <-> MurAc(oyl-L-Ala-D-gamma-Glu-L-Lys-D-Ala-D-Ala)-diphospho- undecaprenol + UMP | cytosol | 2.7.8.13 | cff:CFF8240_1359 | -
Udp-N-Acetylmuramoyl-L-Alanyl-Gamma-D-Glutamyl-Meso-2,6-Diaminopimeloyl-D-Alanyl-D-Alanine:Undecaprenyl-Phosphate Phospho-N-Acetylmuramoyl-Pentapeptide-Transferase | Undecaprenylphosphate + UDP-N-acetylmuramoyl-L-alanyl-D-glutamyl-6-carboxy-L-lysyl-D-alanyl- D-alanine <-> Undecaprenyl-diphospho-N-acetylmuramoyl-L-alanyl-D-glutamyl-meso-2-6-diaminopimeloyl-D-alanyl-D-alanine + UMP | cytosol | 2.7.8.13 | cff:CFF8240_1359 | -
Udp-N-Acetyl-D-Glucosamine:Undecaprenyl-Diphospho-N-Acetylmuramoyl-L-Alanyl-Gamma-D-Glutamyl-Meso-2,6-Diaminopimeloyl-D-Alanyl-D-Alanine 4-Beta-N-Acetylglucosaminlytransferase | Undecaprenyl-diphospho-N-acetylmuramoyl-L-alanyl-D-glutamyl-meso-2-6-diaminopimeloyl-D-alanyl-D-alanine + UDP-N-acetylglucosamine <-> Undecaprenyl-diphospho-N-acetylmuramoyl--N-acetylglucosamine-L-ala-D-glu-meso-2-6-diaminopimeloyl-D-ala-D-ala + UDP | cytosol | 2.4.1.227 | cff:CFF8240_0845 | -
Udp-N-Acetyl-D-Glucosamine:N-Acetyl-Alpha-D-Muramyl(Oyl-L-Ala-Gamma-D-Glu-L-Lys-D-Ala-D-Ala)-Diphosphoundecaprenol 4-Beta-N-Acetylglucosaminlytransferase | UDP-N-acetylglucosamine + MurAc(oyl-L-Ala-D-gamma-Glu-L-Lys-D-Ala-D-Ala)-diphospho- undecaprenol <-> Undecaprenyl-diphospho-N-acetylmuramoyl-(N-acetylglucosamine)-L-alanyl-gamma-D-glutamyl-L-lysyl-D-alanyl-D-alanine + UDP | cytosol | 2.4.1.227 | cff:CFF8240_0845 | -
Udp-N-Acetylmuramoyl-L-Alanyl-D-Glutamyl-L-Lysine:Alanyl-D-Alanine Ligase (Adp-Forming) | UDP-N-acetylmuramoyl-L-alanyl-D-glutamyl-L-lysine + ATP + Ala-Ala <-> UDP-N-acetylmuramoyl-L-alanyl-D-glutamyl-L-lysyl-D-alanyl-D-alanine + ADP + Phosphate + H+ | cytosol | 6.3.2.10 | thu:AC731_011185 or hmo:HM1_1592 or cff:CFF8240_0811 | -
[Poly-N-Acetyl-D-Glucosaminyl-(1->4)-(N-Acetyl-D-Muramoylpentapeptide)]-Diphosphoundecaprenol:[N-Acetyl-D-Glucosaminyl-(1->4)-N-Acetyl-D-Muramoylpentapeptide]-Diphosphoundecaprenol Polysaccharidetransferase | Bactoprenyl diphosphate -> Undecaprenyl-diphospho-N-acetylmuramoyl--N-acetylglucosamine-L-ala-D-glu-meso-2-6-diaminopimeloyl-D-ala-D-ala | cytosol | 2.4.1.129 | nmv:NITMOv2_4097 or clb:Clo1100_0736 or cpy:Cphy_1337 or drs:DEHRE_05145 | -

Subsystem: Peptidoglycan biosynthesis